One subsystem of bin_41 (msysbio/microbetag), a genome-scale metabolic model of an organism or community that the file does not name: 12 reactions and 13 genes.
The model file names no subsystems; reactions are grouped by the subsystem or pathway that their identifiers have in BiGG, VMH, KEGG or MetaCyc, so a group may be only a fragment of its pathway.

1. Glycolaldehyde dehydrogenase, EC 1.2.1.21
   Glycolaldehyde + H2O + NAD+ => Glycolate + 2 H+ + NADH  (cytosol)
   Genes: SCN18_26_2_15_R1_F_scaffold_48_288927_290447__

2. 2-amino-4-hydroxy-6-hydroxymethyldihydropteridine diphosphokinase
   2 Amino 4 hydroxy 6 hydroxymethyl 7 8 dihydropteridine + ATP => 2 Amino 4 hydroxy 6 hydroxymethyl 7 8 dihydropteridine diphosphate + AMP + H+  (cytosol)
   Genes: SCN18_26_2_15_R1_F_scaffold_139_11094_11723__

3. Dihydropteroate synthase, EC 2.5.1.15
   2 Amino 4 hydroxy 6 hydroxymethyl 7 8 dihydropteridine diphosphate + 4-Aminobenzoate => Dihydropteroate + Diphosphate  (cytosol)
   Genes: SCN18_26_2_15_R1_F_scaffold_10_112719_113588__

4. 5 formethyltetrahydrofolate cyclo ligase, EC 6.3.3.2
   5-Formyltetrahydrofolate + ATP => ADP + 5,10-Methenyltetrahydrofolate + Phosphate  (cytosol)

5. Methenyltetrahydrofolate cyclohydrolase, EC 1.5.1.15, 3.5.4.9
   H2O + 5,10-Methenyltetrahydrofolate <=> 10-Formyltetrahydrofolate + H+  (cytosol)
   Genes: SCN18_26_2_15_R1_F_scaffold_155_114854_115762__

6. Formyltetrahydrofolate deformylase, EC 3.5.1.10
   10-Formyltetrahydrofolate + H2O => Formate + H+ + 5,6,7,8-Tetrahydrofolate  (cytosol)
   Genes: SCN18_26_2_15_R1_F_scaffold_10_710992_711873__

7. Formate-tetrahydrofolate ligase, EC 6.3.4.3
   ATP + Formate + 5,6,7,8-Tetrahydrofolate => 10-Formyltetrahydrofolate + ADP + Phosphate  (cytosol)
   Genes: SCN18_26_2_15_R1_F_scaffold_155_114854_115762__

8. Glycine Cleavage System, EC 1.4.4.2, 1.8.1.4, 2.1.2.10
   Glycine + NAD+ + 5,6,7,8-Tetrahydrofolate => CO2 + 5,10-Methylenetetrahydrofolate + NADH + Ammonium  (cytosol)
   Genes: SCN18_26_2_15_R1_F_scaffold_109_47182_48567__ or (SCN18_26_2_15_R1_F_scaffold_65_230327_231523__ and SCN18_26_2_15_R1_F_scaffold_65_232248_233570__ and SCN18_26_2_15_R1_F_scaffold_65_234520_235986__)

9. Methylenetetrahydrofolate dehydrogenase (NADP), EC 1.5.1.5
   5,10-Methylenetetrahydrofolate + NADP+ <=> 5,10-Methenyltetrahydrofolate + NADPH  (cytosol)
   Genes: SCN18_26_2_15_R1_F_scaffold_155_114854_115762__

10. Tetrahydrofolate aminomethyltransferase, EC 2.1.2.10
   H2O + 5,10-Methenyltetrahydrofolate => 5-Formyltetrahydrofolate + H+  (cytosol)
   Genes: SCN18_26_2_15_R1_F_scaffold_109_74713_76248__ or SCN18_26_2_15_R1_F_scaffold_47_252063_253364__

11. Methylenetetrahydrofolate dehydrogenase  NAD, EC 1.5.1.15
   5,10-Methylenetetrahydrofolate + NAD+ => 5,10-Methenyltetrahydrofolate + NADH  (cytosol)
   Genes: SCN18_26_2_15_R1_F_scaffold_155_114854_115762__ or SCN18_26_2_15_R1_F_scaffold_77_154703_155428__

12. 5 10 methylenetetrahydrofolatereductase  NADPH, EC 1.5.1.20
   2 H+ + 5,10-Methylenetetrahydrofolate + NADPH => 5-Methyltetrahydrofolate + NADP+  (cytosol)
   Genes: SCN18_26_2_15_R1_F_scaffold_142_12114_14006__

Subsystem: Folate Metabolism